1354.41 (emmamglass/PATHGENN): Fatty acid elongation
Organism: Enterococcus hirae
9 reactions and 5 genes.
The model file names no subsystems; reactions are grouped by the subsystem or pathway that their identifiers have in BiGG, VMH, KEGG or MetaCyc, so a group may be only a fragment of its pathway.
Gene identifiers with a prefix, such as non:NOS3756_20210, appear to be sequence matches in KEGG and can belong to other species.

reaction | equation | compartment | EC | gene rule | PMID
Palmitoyl-Coa Deacylase | Palmitoyl-CoA + H2O -> Palmitate + CoA + H+ | cytosol | 3.1.2.2, 3.1.2.22 | non:NOS3756_20210 or arp:NIES39_D05890 or vbs:EGM51_12240 | -
Enoyl-Coa Hydratase (C8:0) | (S)-Hydroxyoctanoyl-CoA <-> (2E)-Octenoyl-CoA + H2O | cytosol | 4.2.1.17, 4.2.1.74 | dex:HWD60_13890 | -
Enoyl-Coa Hydratase (C6:0) | (S)-Hydroxyhexanoyl-CoA <-> (2E)-Hexenoyl-CoA + H2O | cytosol | 4.2.1.-, 4.2.1.17, 4.2.1.74 | dex:HWD60_13890 | -
Enoyl-Coa Hydratase (C14:0) | (S)-3-Hydroxytetradecanoyl-CoA <-> (2E)-Tetradecenoyl-CoA + H2O | cytosol | 4.2.1.17, 4.2.1.74 | dex:HWD60_13890 | -
Enoyl-Coa Hydratase (C12:0) | (S)-3-Hydroxydodecanoyl-CoA <-> (2E)-Dodecenoyl-CoA + H2O | cytosol | 4.2.1.17, 4.2.1.74 | dex:HWD60_13890 | -
Enoyl-Coa Hydratase (C10:0) | (S)-Hydroxydecanoyl-CoA <-> (2E)-Decenoyl-CoA + H2O | cytosol | 4.2.1.17, 4.2.1.74 | dex:HWD60_13890 | -
(3S)-3-Hydroxyacyl-CoA hydro-lyase | (S)-3-Hydroxyacyl-CoA <-> trans-2-Enoyl-CoA + H2O | cytosol | 4.2.1.-, 4.2.1.134, 4.2.1.17 | dex:HWD60_13890 | -
Enoyl-Coa Hydratase (C16:0) | (S)-3-Hydroxyhexadecanoyl-CoA <-> (2E)-Hexadecenoyl-CoA + H2O | cytosol | 4.2.1.17, 4.2.1.74 | dex:HWD60_13890 | -
Acetyl-Coa C-Acyltransferase, Putative / 3-Ketoacyl-Coa Thiolase, Putative | Acetyl-CoA + Butyryl-CoA <-> 3-Oxohexanoyl-CoA + CoA | cytosol | 2.3.1.16, 2.3.1.9 | ehr:EHR_13745 | -

Genes: non:NOS3756_20210, arp:NIES39_D05890, vbs:EGM51_12240, dex:HWD60_13890, ehr:EHR_13745